A KEGG organism pathway
Organism: Zymomonas mobilis subsp. mobilis NRRL B-12526 (Prokaryotes > Bacteria > Alphaproteobacteria > Zymomonas)
Genes are placed on KEGG's reference pathway by orthology. The organism may not use every step.

Reaction sequence 1:
1. Pyruvate => (S)-2-Acetolactate. (S)-2-Acetolactate + CO2 <=> 2 Pyruvate (R00226, EC 2.2.1.6). Catalysed by acetolactate synthase I/II/III large subunit: ilvI (A254_00192), budB (A254_00599); acetolactate synthase I/III small subunit: ilvH (A254_00191).
2. (S)-2-Acetolactate <=> 3-Hydroxy-3-methyl-2-oxobutanoic acid (R05071, EC 1.1.1.86). Catalysed by ketol-acid reductoisomerase: ilvC (A254_00190).
3. 3-Hydroxy-3-methyl-2-oxobutanoic acid => (R)-2,3-Dihydroxy-3-methylbutanoate. (R)-2,3-Dihydroxy-3-methylbutanoate + NADP+ <=> 3-Hydroxy-3-methyl-2-oxobutanoic acid + NADPH + H+ (R04440, EC 1.1.1.86). Catalysed by ketol-acid reductoisomerase: ilvC.
- Alternative to steps 2-3: (S)-2-Acetolactate => (R)-2,3-Dihydroxy-3-methylbutanoate. (R)-2,3-Dihydroxy-3-methylbutanoate + NADP+ <=> (S)-2-Acetolactate + NADPH + H+ (R04439, EC 1.1.1.86). Catalysed by ketol-acid reductoisomerase: ilvC.
4. (R)-2,3-Dihydroxy-3-methylbutanoate => 3-Methyl-2-oxobutanoic acid. (R)-2,3-Dihydroxy-3-methylbutanoate <=> 3-Methyl-2-oxobutanoic acid + H2O (R04441, EC 4.2.1.9). Catalysed by dihydroxy-acid dehydratase: A254_01382.
5. 3-Methyl-2-oxobutanoic acid <=> L-Valine. L-Valine + 2-Oxoglutarate <=> 3-Methyl-2-oxobutanoic acid + L-Glutamate (R01214, EC 2.6.1.42). Catalysed by branched-chain amino acid aminotransferase: ilvE (A254_00398), pabC (A254_01114).
6. New starting compound: 2-Oxobutanoate => (S)-2-Aceto-2-hydroxybutanoate. Pyruvate + 2-Oxobutanoate <=> (S)-2-Aceto-2-hydroxybutanoate + CO2 (R08648, EC 2.2.1.6). Catalysed by acetolactate synthase I/II/III large subunit: ilvI, budB; acetolactate synthase I/III small subunit: ilvH.
7. (S)-2-Aceto-2-hydroxybutanoate <=> (R)-3-Hydroxy-3-methyl-2-oxopentanoate (R05069, EC 1.1.1.86). Catalysed by ketol-acid reductoisomerase: ilvC.
8. (R)-3-Hydroxy-3-methyl-2-oxopentanoate => (R)-2,3-Dihydroxy-3-methylpentanoate. (R)-2,3-Dihydroxy-3-methylpentanoate + NADP+ <=> (R)-3-Hydroxy-3-methyl-2-oxopentanoate + NADPH + H+ (R05068, EC 1.1.1.86). Catalysed by ketol-acid reductoisomerase: ilvC.
9. (R)-2,3-Dihydroxy-3-methylpentanoate => (S)-3-Methyl-2-oxopentanoic acid. (R)-2,3-Dihydroxy-3-methylpentanoate <=> (S)-3-Methyl-2-oxopentanoic acid + H2O (R05070, EC 4.2.1.9). Catalysed by dihydroxy-acid dehydratase: A254_01382.
10. (S)-3-Methyl-2-oxopentanoic acid <=> L-Isoleucine. L-Isoleucine + 2-Oxoglutarate <=> (S)-3-Methyl-2-oxopentanoic acid + L-Glutamate (R02199, EC 2.6.1.42). Catalysed by branched-chain amino acid aminotransferase: ilvE, pabC.

Reaction sequence 2:
1. L-Aspartate => 4-Phospho-L-aspartate. ATP + L-Aspartate <=> ADP + 4-Phospho-L-aspartate (R00480, EC 2.7.2.4). Catalysed by aspartate kinase: lysC (A254_01506).
2. 4-Phospho-L-aspartate => L-Aspartate 4-semialdehyde. L-Aspartate 4-semialdehyde + Orthophosphate + NADP+ <=> 4-Phospho-L-aspartate + NADPH + H+ (R02291, EC 1.2.1.11). Catalysed by aspartate-semialdehyde dehydrogenase: asd2 (A254_01721).
3. L-Aspartate 4-semialdehyde => (2S,4S)-4-Hydroxy-2,3,4,5-tetrahydrodipicolinate. L-Aspartate 4-semialdehyde + Pyruvate <=> (2S,4S)-4-Hydroxy-2,3,4,5-tetrahydrodipicolinate + H2O (R10147, EC 4.3.3.7). Catalysed by 4-hydroxy-tetrahydrodipicolinate synthase: mosA (A254_00570), dapA (A254_01327).
4. (2S,4S)-4-Hydroxy-2,3,4,5-tetrahydrodipicolinate => 2,3,4,5-Tetrahydrodipicolinate. 2,3,4,5-Tetrahydrodipicolinate + NAD+ + H2O <=> (2S,4S)-4-Hydroxy-2,3,4,5-tetrahydrodipicolinate + NADH + H+ (R04198, EC 1.17.1.8). Catalysed by 4-hydroxy-tetrahydrodipicolinate reductase: dapB (A254_00582). Alternatively: 2,3,4,5-Tetrahydrodipicolinate + NADP+ + H2O <=> (2S,4S)-4-Hydroxy-2,3,4,5-tetrahydrodipicolinate + NADPH + H+ (R04199, EC 1.17.1.8). Catalysed by 4-hydroxy-tetrahydrodipicolinate reductase: dapB.
5. 2,3,4,5-Tetrahydrodipicolinate => N-Succinyl-2-L-amino-6-oxoheptanedioate. Succinyl-CoA + 2,3,4,5-Tetrahydrodipicolinate + H2O <=> CoA + N-Succinyl-2-L-amino-6-oxoheptanedioate (R04365, EC 2.3.1.117). Catalysed by 2,3,4,5-tetrahydropyridine-2,6-dicarboxylate N-succinyltransferase: dapD (A254_00835).
6. N-Succinyl-2-L-amino-6-oxoheptanedioate => N-Succinyl-LL-2,6-diaminoheptanedioate. N-Succinyl-LL-2,6-diaminoheptanedioate + 2-Oxoglutarate <=> N-Succinyl-2-L-amino-6-oxoheptanedioate + L-Glutamate (R04475, EC 2.6.1.17). Catalysed by acetylornithine/N-succinyldiaminopimelate aminotransferase: argD (A254_00856).
7. N-Succinyl-LL-2,6-diaminoheptanedioate => LL-2,6-Diaminoheptanedioate. N-Succinyl-LL-2,6-diaminoheptanedioate + H2O <=> Succinate + LL-2,6-Diaminoheptanedioate (R02734, EC 3.5.1.18). Catalysed by succinyl-diaminopimelate desuccinylase: dapE (A254_01528).
8. LL-2,6-Diaminoheptanedioate <=> meso-2,6-Diaminoheptanedioate (R02735, EC 5.1.1.7). Catalysed by diaminopimelate epimerase: dapF (A254_00252).
9. meso-2,6-Diaminoheptanedioate => L-Lysine. meso-2,6-Diaminoheptanedioate <=> L-Lysine + CO2 (R00451, EC 4.1.1.20). Catalysed by diaminopimelate decarboxylase: lysA (A254_01401).

Reaction sequence 3:
1. 5-Phospho-alpha-D-ribose 1-diphosphate => 1-(5-Phospho-D-ribosyl)-ATP. 1-(5-Phospho-D-ribosyl)-ATP + Diphosphate <=> ATP + 5-Phospho-alpha-D-ribose 1-diphosphate (R01071, EC 2.4.2.17). Catalysed by ATP phosphoribosyltransferase: hisG (A254_01605); ATP phosphoribosyltransferase regulatory subunit: hisZ (A254_01474).
2. 1-(5-Phospho-D-ribosyl)-ATP => Phosphoribosyl-AMP. 1-(5-Phospho-D-ribosyl)-ATP + H2O <=> Phosphoribosyl-AMP + Diphosphate (R04035, EC 3.6.1.31). Catalysed by phosphoribosyl-ATP pyrophosphohydrolase: hisE (A254_01646).
3. Phosphoribosyl-AMP => 5-(5-Phospho-D-ribosylaminoformimino)-1-(5-phosphoribosyl)-imidazole-4-carboxamide. Phosphoribosyl-AMP + H2O <=> 5-(5-Phospho-D-ribosylaminoformimino)-1-(5-phosphoribosyl)-imidazole-4-carboxamide (R04037, EC 3.5.4.19). Catalysed by phosphoribosyl-AMP cyclohydrolase: A254_00156.
4. 5-(5-Phospho-D-ribosylaminoformimino)-1-(5-phosphoribosyl)-imidazole-4-carboxamide <=> N-(5'-Phospho-D-1'-ribulosylformimino)-5-amino-1-(5''-phospho-D-ribosyl)-4-imidazolecarboxamide (R04640, EC 5.3.1.16). Catalysed by phosphoribosylformimino-5-aminoimidazole carboxamide ribotide isomerase: hisA (A254_01644).
5. N-(5'-Phospho-D-1'-ribulosylformimino)-5-amino-1-(5''-phospho-D-ribosyl)-4-imidazolecarboxamide => D-erythro-1-(Imidazol-4-yl)glycerol 3-phosphate. N-(5'-Phospho-D-1'-ribulosylformimino)-5-amino-1-(5''-phospho-D-ribosyl)-4-imidazolecarboxamide + L-Glutamine <=> D-erythro-1-(Imidazol-4-yl)glycerol 3-phosphate + 1-(5'-Phosphoribosyl)-5-amino-4-imidazolecarboxamide + L-Glutamate (R04558, EC 4.3.2.10). Catalysed by imidazole glycerol-phosphate synthase subunit HisF: hisF (A254_01645); imidazole glycerol-phosphate synthase subunit HisH: hisH1 (A254_01643).
6. D-erythro-1-(Imidazol-4-yl)glycerol 3-phosphate => 3-(Imidazol-4-yl)-2-oxopropyl phosphate. D-erythro-1-(Imidazol-4-yl)glycerol 3-phosphate <=> 3-(Imidazol-4-yl)-2-oxopropyl phosphate + H2O (R03457, EC 4.2.1.19). Catalysed by imidazoleglycerol-phosphate dehydratase: hisB (A254_01642).
7. 3-(Imidazol-4-yl)-2-oxopropyl phosphate => L-Histidinol phosphate. L-Histidinol phosphate + 2-Oxoglutarate <=> 3-(Imidazol-4-yl)-2-oxopropyl phosphate + L-Glutamate (R03243, EC 2.6.1.9). Catalysed by histidinol-phosphate aminotransferase: A254_00710, hisC2 (A254_00844), hisC (A254_01204).
8. L-Histidinol phosphate => L-Histidinol. L-Histidinol phosphate + H2O <=> L-Histidinol + Orthophosphate (R03013, EC 3.1.3.15). Catalysed by histidinol-phosphatase: hisN (A254_01629).
9. L-Histidinol => L-Histidinal. L-Histidinol + NAD+ <=> L-Histidinal + NADH + H+ (R03012, EC 1.1.1.23). Catalysed by histidinol dehydrogenase: hisD (A254_01604).
10. L-Histidinal => L-Histidine. L-Histidinal + H2O + NAD+ <=> L-Histidine + NADH + H+ (R01163, EC 1.1.1.23). Catalysed by histidinol dehydrogenase: hisD.

Reaction sequence 4:
1. Phosphoenolpyruvate + D-Erythrose 4-phosphate => 2-Dehydro-3-deoxy-D-arabino-heptonate 7-phosphate. Phosphoenolpyruvate + D-Erythrose 4-phosphate + H2O <=> 2-Dehydro-3-deoxy-D-arabino-heptonate 7-phosphate + Orthophosphate (R01826, EC 2.5.1.54). Catalysed by 3-deoxy-7-phosphoheptulonate synthase: aroH (A254_01051).
2. 2-Dehydro-3-deoxy-D-arabino-heptonate 7-phosphate => 3-Dehydroquinate. 2-Dehydro-3-deoxy-D-arabino-heptonate 7-phosphate <=> 3-Dehydroquinate + Orthophosphate (R03083, EC 4.2.3.4). Catalysed by 3-dehydroquinate synthase: aroB (A254_00681).
3. 3-Dehydroquinate => 3-Dehydroshikimate. 3-Dehydroquinate <=> 3-Dehydroshikimate + H2O (R03084, EC 4.2.1.10). Catalysed by 3-dehydroquinate dehydratase II: aroQ (A254_00554).
4. 3-Dehydroshikimate => Shikimate. Shikimate + NADP+ <=> 3-Dehydroshikimate + NADPH + H+ (R02413, EC 1.1.1.25). Catalysed by shikimate dehydrogenase: aroE (A254_01169).
5. Shikimate => Shikimate 3-phosphate. ATP + Shikimate <=> ADP + Shikimate 3-phosphate (R02412, EC 2.7.1.71). Catalysed by shikimate kinase: aroK (A254_00680).
6. Shikimate 3-phosphate => 5-O-(1-Carboxyvinyl)-3-phosphoshikimate. Phosphoenolpyruvate + Shikimate 3-phosphate <=> Orthophosphate + 5-O-(1-Carboxyvinyl)-3-phosphoshikimate (R03460, EC 2.5.1.19). Catalysed by 3-phosphoshikimate 1-carboxyvinyltransferase: aroA (A254_01378).
7. 5-O-(1-Carboxyvinyl)-3-phosphoshikimate => Chorismate. 5-O-(1-Carboxyvinyl)-3-phosphoshikimate <=> Chorismate + Orthophosphate (R01714, EC 4.2.3.5). Catalysed by chorismate synthase: aroC (A254_01467).

Reaction sequence 5:
1. Chorismate => Anthranilate. Chorismate + Ammonia <=> Anthranilate + Pyruvate + H2O (R00985, EC 4.1.3.27). Catalysed by anthranilate synthase component I: trpE (A254_00804); anthranilate synthase component II: trpG (A254_01035). Alternatively: Chorismate + L-Glutamine <=> Anthranilate + Pyruvate + L-Glutamate (R00986, EC 4.1.3.27). Catalysed by anthranilate synthase component I: trpE; anthranilate synthase component II: trpG.
2. Anthranilate => N-(5-Phospho-D-ribosyl)anthranilate. N-(5-Phospho-D-ribosyl)anthranilate + Diphosphate <=> Anthranilate + 5-Phospho-alpha-D-ribose 1-diphosphate (R01073, EC 2.4.2.18). Catalysed by anthranilate phosphoribosyltransferase: trpD (A254_01036).
3. N-(5-Phospho-D-ribosyl)anthranilate <=> 1-(2-Carboxyphenylamino)-1-deoxy-D-ribulose 5-phosphate (R03509, EC 5.3.1.24). Catalysed by phosphoribosylanthranilate isomerase: trpF (A254_00688).
4. 1-(2-Carboxyphenylamino)-1-deoxy-D-ribulose 5-phosphate => Indoleglycerol phosphate. 1-(2-Carboxyphenylamino)-1-deoxy-D-ribulose 5-phosphate <=> Indoleglycerol phosphate + CO2 + H2O (R03508, EC 4.1.1.48). Catalysed by indole-3-glycerol phosphate synthase: trpC (A254_00725).
5. Indoleglycerol phosphate => L-Tryptophan. L-Serine + Indoleglycerol phosphate <=> L-Tryptophan + D-Glyceraldehyde 3-phosphate + H2O (R02722, EC 4.2.1.20). Catalysed by tryptophan synthase alpha chain: trpA (A254_00690); tryptophan synthase beta chain: trpB (A254_00689).

Reaction sequence 6:
1. Glycerone phosphate <=> D-Glyceraldehyde 3-phosphate. D-Glyceraldehyde 3-phosphate <=> Glycerone phosphate (R01015, EC 5.3.1.1). Catalysed by triosephosphate isomerase (TIM): tpiA (A254_00806).
2. D-Glyceraldehyde 3-phosphate <=> 3-Phospho-D-glyceroyl phosphate. D-Glyceraldehyde 3-phosphate + Orthophosphate + NAD+ <=> 3-Phospho-D-glyceroyl phosphate + NADH + H+ (R01061, EC 1.2.1.12). Catalysed by glyceraldehyde 3-phosphate dehydrogenase (phosphorylating): gap (A254_01059).
3. 3-Phospho-D-glyceroyl phosphate <=> 3-Phospho-D-glycerate. ATP + 3-Phospho-D-glycerate <=> ADP + 3-Phospho-D-glyceroyl phosphate (R01512, EC 2.7.2.3). Catalysed by phosphoglycerate kinase: pgk (A254_01058).
4. 3-Phospho-D-glycerate <=> 2-Phospho-D-glycerate. 2-Phospho-D-glycerate <=> 3-Phospho-D-glycerate (R01518, EC 5.4.2.11). Catalysed by 2,3-bisphosphoglycerate-dependent phosphoglycerate mutase: gpmA (A254_00092).
5. 2-Phospho-D-glycerate <=> Phosphoenolpyruvate. 2-Phospho-D-glycerate <=> Phosphoenolpyruvate + H2O (R00658, EC 4.2.1.11). Catalysed by enolase 1/2/3: eno (A254_01549).
6. Phosphoenolpyruvate => Pyruvate. ATP + Pyruvate <=> ADP + Phosphoenolpyruvate (R00200, EC 2.7.1.40). Catalysed by pyruvate kinase: pyk (A254_01080).

Reaction sequence 7:
1. L-Aspartate => 4-Phospho-L-aspartate. Reaction R00480 (lysC), as in step 1 of reaction sequence 2.
2. 4-Phospho-L-aspartate => L-Aspartate 4-semialdehyde. Reaction R02291 (asd2), as in step 2 of reaction sequence 2.
3. L-Aspartate 4-semialdehyde => L-Homoserine. L-Homoserine + NAD+ <=> L-Aspartate 4-semialdehyde + NADH + H+ (R01773, EC 1.1.1.3). Catalysed by homoserine dehydrogenase: hom (A254_00790). Alternatively: L-Homoserine + NADP+ <=> L-Aspartate 4-semialdehyde + NADPH + H+ (R01775, EC 1.1.1.3). Catalysed by homoserine dehydrogenase: hom.
4. L-Homoserine => O-Phospho-L-homoserine. ATP + L-Homoserine <=> ADP + O-Phospho-L-homoserine (R01771, EC 2.7.1.39). Catalysed by homoserine kinase type II: thrB (A254_01557).
5. O-Phospho-L-homoserine => L-Threonine. O-Phospho-L-homoserine + H2O <=> L-Threonine + Orthophosphate (R01466, EC 4.2.3.1). Catalysed by threonine synthase: thrC (A254_01279).

Reaction sequence 8:
1. L-Glutamate => N-Acetyl-L-glutamate. Acetyl-CoA + L-Glutamate <=> CoA + N-Acetyl-L-glutamate (R00259, EC 2.3.1.1). Catalysed by glutamate N-acetyltransferase / amino-acid N-acetyltransferase: argJ (A254_00387).
2. N-Acetyl-L-glutamate => N-Acetyl-L-glutamate 5-phosphate. ATP + N-Acetyl-L-glutamate <=> ADP + N-Acetyl-L-glutamate 5-phosphate (R02649, EC 2.7.2.8). Catalysed by acetylglutamate kinase: argB (A254_01651).
3. N-Acetyl-L-glutamate 5-phosphate => N-Acetyl-L-glutamate 5-semialdehyde. N-Acetyl-L-glutamate 5-semialdehyde + Orthophosphate + NADP+ <=> N-Acetyl-L-glutamate 5-phosphate + NADPH + H+ (R03443, EC 1.2.1.38). Catalysed by N-acetyl-gamma-glutamyl-phosphate reductase: argC (A254_00495).
4. N-Acetyl-L-glutamate 5-semialdehyde => N-Acetylornithine. N-Acetylornithine + 2-Oxoglutarate <=> N-Acetyl-L-glutamate 5-semialdehyde + L-Glutamate (R02283, EC 2.6.1.11). Catalysed by acetylornithine/N-succinyldiaminopimelate aminotransferase: argD.
5. N-Acetylornithine => L-Ornithine. N-Acetylornithine + L-Glutamate <=> L-Ornithine + N-Acetyl-L-glutamate (R02282, EC 2.3.1.35). Catalysed by glutamate N-acetyltransferase / amino-acid N-acetyltransferase: argJ.

Reaction sequence 9:
1. 3-Phospho-D-glycerate <=> 3-Phosphonooxypyruvate. 3-Phospho-D-glycerate + NAD+ <=> 3-Phosphonooxypyruvate + NADH + H+ (R01513, EC 1.1.1.95). Catalysed by D-3-phosphoglycerate dehydrogenase / 2-oxoglutarate reductase: serA (A254_01475).
2. 3-Phosphonooxypyruvate <=> O-Phospho-L-serine. O-Phospho-L-serine + 2-Oxoglutarate <=> 3-Phosphonooxypyruvate + L-Glutamate (R04173, EC 2.6.1.52). Catalysed by phosphoserine aminotransferase: serC (A254_01476).
3. O-Phospho-L-serine => L-Serine. O-Phospho-L-serine + H2O <=> L-Serine + Orthophosphate (R00582, EC 3.1.3.3). Catalysed by phosphoserine phosphatase: serB (A254_00194).

Reaction sequence 10:
1. Chorismate <=> Prephenate (R01715, EC 5.4.99.5). Catalysed by chorismate mutase: A254_00709.
2. Prephenate => Phenylpyruvate. Prephenate <=> Phenylpyruvate + H2O + CO2 (R01373, EC 4.2.1.51). Catalysed by prephenate dehydratase: pheA (A254_01482).
3. Phenylpyruvate => L-Phenylalanine. L-Phenylalanine + 2-Oxoglutarate <=> Phenylpyruvate + L-Glutamate (R00694, EC 2.6.1.1, 2.6.1.57, 2.6.1.9). Catalysed by aspartate aminotransferase: A254_00919; histidinol-phosphate aminotransferase: A254_00710, hisC2, hisC; aromatic-amino-acid transaminase: tyrB (A254_00374).

Reaction sequence 11:
1. Chorismate => Prephenate. Reaction R01715 (A254_00709), as in step 1 of reaction sequence 10.
2. Prephenate => L-Arogenate. Oxaloacetate + L-Arogenate <=> L-Aspartate + Prephenate (R01731, EC 2.6.1.57). Catalysed by aromatic-amino-acid transaminase: tyrB.
3. L-Arogenate => L-Tyrosine. L-Arogenate + NAD+ <=> L-Tyrosine + CO2 + NADH + H+ (R00732, EC 1.3.1.43). Catalysed by cyclohexadieny/prephenate dehydrogenase: tyrC (A254_00845).

Reaction sequence 12:
1. Oxaloacetate + Acetyl-CoA => Citrate. Citrate + CoA <=> Acetyl-CoA + H2O + Oxaloacetate (R00351, EC 2.3.3.1). Catalysed by citrate synthase: aarA (A254_01232).
2. Citrate => Isocitrate. Citrate <=> cis-Aconitate + H2O (R01325, EC 4.2.1.3). Catalysed by aconitate hydratase: citB (A254_00727). Then: Isocitrate <=> cis-Aconitate + H2O (R01900, EC 4.2.1.3). Catalysed by aconitate hydratase: citB. Alternatively: Citrate <=> Isocitrate (R01324, EC 4.2.1.3). Catalysed by aconitate hydratase: citB.
3. Isocitrate => 2-Oxoglutarate. Isocitrate + NADP+ <=> Oxalosuccinate + NADPH + H+ (R01899, EC 1.1.1.42). Catalysed by isocitrate dehydrogenase: icd (A254_00726). Then: Oxalosuccinate <=> 2-Oxoglutarate + CO2 (R00268, EC 1.1.1.42). Catalysed by isocitrate dehydrogenase: icd. Alternatively: Isocitrate + NADP+ <=> 2-Oxoglutarate + CO2 + NADPH + H+ (R00267, EC 1.1.1.42). Catalysed by isocitrate dehydrogenase: icd.

Reaction sequence 13:
1. L-Glutamate => L-Glutamyl 5-phosphate. ATP + L-Glutamate <=> ADP + L-Glutamyl 5-phosphate (R00239, EC 2.7.2.11). Catalysed by glutamate 5-kinase: proB (A254_01030).
2. L-Glutamyl 5-phosphate => L-Glutamate 5-semialdehyde. L-Glutamate 5-semialdehyde + Orthophosphate + NADP+ <=> L-Glutamyl 5-phosphate + NADPH + H+ (R03313, EC 1.2.1.41). Catalysed by glutamate-5-semialdehyde dehydrogenase: proA (A254_01498).
3. L-Glutamate 5-semialdehyde => (S)-1-Pyrroline-5-carboxylate. L-Glutamate 5-semialdehyde <=> (S)-1-Pyrroline-5-carboxylate + H2O (R03314). Non-enzymatic.
4. (S)-1-Pyrroline-5-carboxylate => L-Proline. L-Proline + NADP+ <=> (S)-1-Pyrroline-5-carboxylate + NADPH + H+ (R01251, EC 1.5.1.2). Catalysed by pyrroline-5-carboxylate reductase: A254_00047, A254_00942.

Reaction sequence 14:
1. Carbamoyl phosphate + L-Ornithine => L-Citrulline. Carbamoyl phosphate + L-Ornithine <=> Orthophosphate + L-Citrulline (R01398, EC 2.1.3.3). Catalysed by ornithine carbamoyltransferase: argF (A254_00855).
2. L-Citrulline + L-Aspartate => N-(L-Arginino)succinate. ATP + L-Citrulline + L-Aspartate <=> AMP + Diphosphate + N-(L-Arginino)succinate (R01954, EC 6.3.4.5). Catalysed by argininosuccinate synthase: argG (A254_00285).
3. N-(L-Arginino)succinate => L-Arginine + Fumarate. N-(L-Arginino)succinate <=> Fumarate + L-Arginine (R01086, EC 4.3.2.1). Catalysed by argininosuccinate lyase: argH (A254_01399).

Reaction sequence 15:
1. L-Serine => O-Acetyl-L-serine. L-Serine + Acetyl-CoA <=> O-Acetyl-L-serine + CoA (R00586, EC 2.3.1.30). Catalysed by serine O-acetyltransferase: cysE (A254_01431).
2. O-Acetyl-L-serine + Hydrogen sulfide => L-Cysteine. O-Acetyl-L-serine + Hydrogen sulfide <=> L-Cysteine + Acetate (R00897, EC 2.5.1.47). Catalysed by cysteine synthase: A254_00481, A254_00544.

Reaction sequence 16 (genes listed for only part of it):
1. L-Aspartate => 4-Phospho-L-aspartate. Reaction R00480 (lysC), as in step 1 of reaction sequence 2.
2. 4-Phospho-L-aspartate => L-Aspartate 4-semialdehyde. Reaction R02291 (asd2), as in step 2 of reaction sequence 2.
3. L-Aspartate 4-semialdehyde => L-Homoserine. Reaction R01773 (hom), as in step 3 of reaction sequence 7. Alternatively: Reaction R01775 (hom), as in step 3 of reaction sequence 7.
4. L-Homoserine => O-Succinyl-L-homoserine. Succinyl-CoA + L-Homoserine <=> CoA + O-Succinyl-L-homoserine (R01777, EC 2.3.1.46). Catalysed by homoserine O-acetyltransferase/O-succinyltransferase: metX (A254_01015).
5. O-Succinyl-L-homoserine => L-Cystathionine. Reaction R03260. No gene is listed for this step.
6. From the product of step 3: L-Homoserine => O-Phospho-L-homoserine. Reaction R01771 (thrB), as in step 4 of reaction sequence 7.
7. O-Phospho-L-homoserine => L-Cystathionine. Reaction R13363. No gene is listed for this step.
8. L-Cystathionine => L-Homocysteine. L-Cystathionine + H2O <=> L-Homocysteine + Ammonia + Pyruvate (R01286, EC 4.4.1.13). Catalysed by cysteine-S-conjugate beta-lyase: metC (A254_00928).
9. L-Homocysteine => L-Methionine. 5-Methyltetrahydrofolate + L-Homocysteine <=> Tetrahydrofolate + L-Methionine (R00946, EC 2.1.1.13). Catalysed by 5-methyltetrahydrofolate--homocysteine methyltransferase: A254_01420, metH (A254_01421). Alternatively: 5-Methyltetrahydropteroyltri-L-glutamate + L-Homocysteine <=> Tetrahydropteroyltri-L-glutamate + L-Methionine (R04405, EC 2.1.1.14). Catalysed by 5-methyltetrahydropteroyltriglutamate--homocysteine methyltransferase: metE (A254_00317).

Reaction sequence 17 (genes listed for only part of it):
1. D-Fructose 6-phosphate + D-Glyceraldehyde 3-phosphate <=> D-Erythrose 4-phosphate + D-Xylulose 5-phosphate (R01067, EC 2.2.1.1). Catalysed by transketolase: tktA (A254_01060).
2. D-Erythrose 4-phosphate + D-Fructose 6-phosphate <=> Sedoheptulose 7-phosphate + D-Glyceraldehyde 3-phosphate. Reaction R08575. No gene is listed for this step.
3. Sedoheptulose 7-phosphate + D-Glyceraldehyde 3-phosphate <=> D-Ribose 5-phosphate + D-Xylulose 5-phosphate (R01641, EC 2.2.1.1). Catalysed by transketolase: tktA.
4. D-Xylulose 5-phosphate <=> D-Ribulose 5-phosphate. D-Ribulose 5-phosphate <=> D-Xylulose 5-phosphate (R01529, EC 5.1.3.1). Catalysed by ribulose-phosphate 3-epimerase: rpe (A254_01188).
5. D-Ribulose 5-phosphate <=> D-Ribose 5-phosphate. D-Ribose 5-phosphate <=> D-Ribulose 5-phosphate (R01056, EC 5.3.1.6). Catalysed by ribose 5-phosphate isomerase B: rpiB (A254_00134).

Reaction sequence 18:
1. Chorismate => Prephenate. Reaction R01715 (A254_00709), as in step 1 of reaction sequence 10.
2. Prephenate => 3-(4-Hydroxyphenyl)pyruvate. Prephenate + NAD+ <=> 3-(4-Hydroxyphenyl)pyruvate + CO2 + NADH + H+ (R01728, EC 1.3.1.12). Catalysed by cyclohexadieny/prephenate dehydrogenase: tyrC.
3. 3-(4-Hydroxyphenyl)pyruvate => L-Tyrosine. L-Tyrosine + 2-Oxoglutarate <=> 3-(4-Hydroxyphenyl)pyruvate + L-Glutamate (R00734, EC 2.6.1.1, 2.6.1.57, 2.6.1.9). Catalysed by aspartate aminotransferase: A254_00919; histidinol-phosphate aminotransferase: A254_00710, hisC2, hisC; aromatic-amino-acid transaminase: tyrB.

Reaction sequence 19 (genes listed for only part of it):
1. Pyruvate => (R)-2-Methylmalate. Reaction R07399. No gene is listed for this step.
2. (R)-2-Methylmalate => 2-Methylmaleate. (R)-2-Methylmalate <=> 2-Methylmaleate + H2O (R03896, EC 4.2.1.35). Catalysed by 3-isopropylmalate/(R)-2-methylmalate dehydratase large subunit: leuC (A254_01124); 3-isopropylmalate/(R)-2-methylmalate dehydratase small subunit: leuD1 (A254_01123).
3. 2-Methylmaleate => D-erythro-3-Methylmalate. 2-Methylmaleate + H2O <=> D-erythro-3-Methylmalate (R03898, EC 4.2.1.35). Catalysed by 3-isopropylmalate/(R)-2-methylmalate dehydratase large subunit: leuC; 3-isopropylmalate/(R)-2-methylmalate dehydratase small subunit: leuD1.
4. D-erythro-3-Methylmalate => 2-Oxobutanoate. 2-Oxobutanoate + CO2 + NADH + H+ <=> D-erythro-3-Methylmalate + NAD+ (R00994, EC 1.1.1.85). Catalysed by 3-isopropylmalate dehydrogenase: leuB (A254_00608).

Further reactions:
- L-Threonine => 2-Oxobutanoate. L-Threonine <=> 2-Oxobutanoate + Ammonia (R00996, EC 4.3.1.19). Catalysed by threonine dehydratase: tdcB (A254_00065).
- L-Methionine => S-Adenosyl-L-methionine. Orthophosphate + Diphosphate + S-Adenosyl-L-methionine <=> ATP + L-Methionine + H2O (R00177, EC 2.5.1.6). Catalysed by S-adenosylmethionine synthetase: metK (A254_00972).
- S-Adenosyl-L-homocysteine => S-Ribosyl-L-homocysteine. S-Adenosyl-L-homocysteine + H2O <=> S-Ribosyl-L-homocysteine + Adenine (R00194, EC 3.2.2.9). Catalysed by adenosylhomocysteine nucleosidase: A254_00433.
- L-Arginine => L-Ornithine + Urea. L-Arginine + H2O <=> L-Ornithine + Urea (R00551, EC 3.5.3.1). Catalysed by arginase: arg (A254_00834).
- D-Fructose 1,6-bisphosphate <=> D-Glyceraldehyde 3-phosphate. D-Fructose 1,6-bisphosphate <=> Glycerone phosphate + D-Glyceraldehyde 3-phosphate (R01068, EC 4.1.2.13). Catalysed by fructose-bisphosphate aldolase, class II: fba (A254_01782); fructose-bisphosphate aldolase, class I: fbaB (A254_01057).
- L-Arogenate => L-Phenylalanine. L-Arogenate <=> L-Phenylalanine + H2O + CO2 (R00691, EC 4.2.1.51). Catalysed by prephenate dehydratase: pheA.
- D-Ribose 5-phosphate => 5-Phospho-alpha-D-ribose 1-diphosphate. ATP + D-Ribose 5-phosphate <=> AMP + 5-Phospho-alpha-D-ribose 1-diphosphate (R01049, EC 2.7.6.1). Catalysed by ribose-phosphate pyrophosphokinase: prs (A254_01628).
- 3-Methyl-2-oxobutanoic acid => alpha-Isopropylmalate. alpha-Isopropylmalate + CoA <=> Acetyl-CoA + 3-Methyl-2-oxobutanoic acid + H2O (R01213, EC 2.3.3.13). Catalysed by 2-isopropylmalate synthase: A254_00408.
- alpha-Isopropylmalate => (2R,3S)-3-Isopropylmalate. (2R,3S)-3-Isopropylmalate <=> alpha-Isopropylmalate (R10170, EC 4.2.1.33). Catalysed by 3-isopropylmalate/(R)-2-methylmalate dehydratase large subunit: leuC; 3-isopropylmalate/(R)-2-methylmalate dehydratase small subunit: leuD1.
- (2R,3S)-3-Isopropylmalate => 4-Methyl-2-oxopentanoate. (2R,3S)-3-Isopropylmalate + NAD+ <=> 4-Methyl-2-oxopentanoate + CO2 + NADH + H+ (R10052, EC 1.1.1.85). Catalysed by 3-isopropylmalate dehydrogenase: leuB.
- L-Aspartate <=> Oxaloacetate. L-Aspartate + 2-Oxoglutarate <=> Oxaloacetate + L-Glutamate (R00355, EC 2.6.1.1). Catalysed by aspartate aminotransferase: A254_00919.
- L-Aspartate => L-Alanine. L-Aspartate <=> L-Alanine + CO2 (R00397, EC 4.1.1.12). Catalysed by aspartate 4-decarboxylase: A254_01478.
- L-Glutamate => L-Glutamine. ATP + L-Glutamate + Ammonia <=> ADP + Orthophosphate + L-Glutamine (R00253, EC 6.3.1.2). Catalysed by glutamine synthetase: glnA (A254_00779).
- L-Glutamine => L-Glutamate. 2 L-Glutamate + NADP+ <=> L-Glutamine + 2-Oxoglutarate + NADPH + H+ (R00114, EC 1.4.1.13). Catalysed by glutamate synthase (NADPH) large chain: gltB (A254_00212); glutamate synthase (NADPH) small chain: gltD (A254_00213).
- L-Threonine <=> Glycine. L-Threonine <=> Glycine + Acetaldehyde (R00751, EC 4.1.2.48). Catalysed by threonine aldolase: ltaE (A254_00009).
- Glycine <=> L-Serine. 5,10-Methylenetetrahydrofolate + Glycine + H2O <=> Tetrahydrofolate + L-Serine (R00945, EC 2.1.2.1). Catalysed by glycine hydroxymethyltransferase: glyA2 (A254_00133).
- L-Serine => Pyruvate. L-Serine <=> Pyruvate + Ammonia (R00220, EC 4.3.1.17, 4.3.1.19). Catalysed by L-serine dehydratase: sdaB (A254_01048); threonine dehydratase: tdcB.
- (S)-1-Pyrroline-5-carboxylate => L-Proline. L-Proline + NAD+ <=> (S)-1-Pyrroline-5-carboxylate + NADH + H+ (R01248, EC 1.5.1.2). Catalysed by pyrroline-5-carboxylate reductase: A254_00047, A254_00942.
- O-Phospho-L-serine => L-Cysteine. O-Phospho-L-serine + Hydrogen sulfide <=> L-Cysteine + Orthophosphate (R07274, EC 2.5.1.47). Catalysed by cysteine synthase: A254_00481, A254_00544.
- L-Histidinol => L-Histidine. L-Histidinol + 2 NAD+ + H2O <=> L-Histidine + 2 NADH + 2 H+ (R01158, EC 1.1.1.23). Catalysed by histidinol dehydrogenase: hisD.
- L-Leucine <=> 4-Methyl-2-oxopentanoate. L-Leucine + 2-Oxoglutarate <=> 4-Methyl-2-oxopentanoate + L-Glutamate (R01090, EC 2.6.1.42). Catalysed by branched-chain amino acid aminotransferase: ilvE, pabC.

Name of this pathway: Biosynthesis of amino acids - Zymomonas mobilis subsp. mobilis NRRL B-12526
KEGG pathway zmr01230
Class: Pathway map

Modules complete in this genome:
- Valine/isoleucine biosynthesis, pyruvate => valine / 2-oxobutanoate => isoleucine (M00019)
- Serine biosynthesis, glycerate-3P => serine (M00020)
- Cysteine biosynthesis, serine => cysteine (M00021)
- Shikimate pathway, phosphoenolpyruvate + erythrose-4P => chorismate (M00022)
- Tryptophan biosynthesis, chorismate => tryptophan (M00023)
- Phenylalanine biosynthesis, chorismate => phenylpyruvate => phenylalanine (M00024)
- Histidine biosynthesis, PRPP => histidine (M00026)
- Ornithine biosynthesis, glutamate => ornithine (M00028)
- Tyrosine biosynthesis, chorismate => arogenate => tyrosine (M00040)
- Citrate cycle, first carbon oxidation, oxaloacetate => 2-oxoglutarate (M00010)
- Glycolysis, core module involving three-carbon compounds (M00002)
- PRPP biosynthesis, ribose-5P => PRPP (M00005)
- Proline biosynthesis, glutamate => proline (M00015)
- Lysine biosynthesis, succinyl-DAP pathway, aspartate => lysine (M00016)
- Threonine biosynthesis, aspartate => homoserine => threonine (M00018)
- Isoleucine biosynthesis, threonine => 2-oxobutanoate => isoleucine (M00570)
- Leucine biosynthesis, 2-oxoisovalerate => 2-oxoisocaproate (M00432)
- Arginine biosynthesis, ornithine => arginine (M00844)
